One subsystem of 1965630.0 (lanl/friendlyNets), a genome-scale metabolic model of Collinsella sp. An307: 11 reactions and 3 genes.
The model file names no subsystems; reactions are grouped by the subsystem or pathway that their identifiers have in BiGG, VMH, KEGG or MetaCyc, so a group may be only a fragment of its pathway.

1. L-Tyrosine:2-oxoglutarate aminotransferase, EC 2.6.1.1, 2.6.1.5, 2.6.1.57
   2-Oxoglutarate + L-Tyrosine ⇌ L-Glutamate + p-hydroxyphenylpyruvate  (cytosol)
   Genes: WP_087429892.1 or WP_087431313.1 or WP_087430462.1 or WP_087431313.1 or WP_087431313.1

2. chorismate pyruvate-lyase (4-hydroxybenzoate-forming), EC 4.1.3.40
   Chorismate → 4-Hydroxybenzoate + Pyruvate  (cytosol)

3. all-trans-octaprenyl-diphosphate:4-hydroxybenzoate 3-octaprenyltransferase, EC 2.5.1.-, 2.5.1.39
   4-Hydroxybenzoate + Farnesylfarnesylgeraniol → 3-Octaprenyl-4-hydroxybenzoate + PPi + H+  (cytosol)

4. Chorismate hydroxymutase, EC 5.4.4.2, 5.4.99.6
   Chorismate → Isochorismate  (cytosol)

5. 2-succinyl-5-enolpyruvyl-6-hydroxy-3-cyclohexene-1-carboxylate synthase, EC 2.2.1.9
   Isochorismate + 2-Oxoglutarate + H+ → CO2 + 2-Succinyl-5-enolpyruvyl-6-hydroxy-3-cyclohexene-1-carboxylate  (cytosol)

6. 2-succinyl-6-hydroxy-2,4-cyclohexadiene-1-carboxylate synthase, EC 4.2.99.20
   2-Succinyl-5-enolpyruvyl-6-hydroxy-3-cyclohexene-1-carboxylate → SHCHC + Pyruvate  (cytosol)

7. (1R,6R)-6-hydroxy-2-succinylcyclohexa-2,4-diene-1-carboxylate hydrolyase (2-succinylbenzoate-forming), EC 4.2.1.113
   SHCHC → H2O + Succinylbenzoate  (cytosol)

8. O-Succinylbenzoate:CoA ligase (AMP-forming), EC 6.2.1.26
   Succinylbenzoate + ATP + CoA → PPi + AMP + H+ + Succinylbenzoyl-CoA  (cytosol)

9. rxn03396, EC 1.14.13.-
   2-Octaprenyl-6-methoxyphenol + NADPH + O2 → H2O + NADP + H+ + 2-Octaprenyl-6-methoxy-1,4-benzoquinone  (cytosol)

10. rxn03397_c0, EC 2.1.1.201
   2-Octaprenyl-6-methoxy-1,4-benzoquinone + S-Adenosyl-L-methionine → 2-Octaprenyl-3-methyl-6-methoxy-1,4-benzoquinone + S-Adenosyl-homocysteine + H+  (cytosol)

11. 2-Octaprenyl-3-methyl-6-methoxy-1,4-benzoquinone ,NADPH2:oxygen oxidoreductase, EC 1.14.13.-
   O2 + NADPH + H+ + 2-Octaprenyl-3-methyl-6-methoxy-1,4-benzoquinone → 2-Octaprenyl-3-methyl-5-hydroxy-6-methoxy-1,4-benzoquinone + H2O + NADP  (cytosol)

Subsystem: Ubiquinone and other terpenoid-quinone biosynthesis